One subsystem of MegaModel for ASV00011 from 11 GCFs (ModelSEED/ProjectNotebooks), a genome-scale metabolic model of an organism or community that the file does not name: 19 reactions and 24 genes.
The model file names no subsystems; reactions are grouped by the subsystem or pathway that their identifiers have in BiGG, VMH, KEGG or MetaCyc, so a group may be only a fragment of its pathway.

- Carbamoyl phosphate + L-aspartate -> N-Carbamoyl-L-aspartate + H+ + phosphate in the cytosol. aspartate carbamoyltransferase (EC 2.1.3.2), encoded by 746361.3.916_5.peg.
- (S)-dihydroorotate + H2O <-> N-Carbamoyl-L-aspartate + H+ in the cytosol. Dihydroorotase (EC 3.5.2.3), encoded by 746361.3.1559_6.peg.
- ATP + L-glutamine + H2O + UTP -> ADP + CTP + L-glutamate + 2 H+ + phosphate in the cytosol. CTP Synthase (Glutamine) (EC 6.3.4.2), encoded by 746361.3.481_19.peg.
- L-glutamine + H2O + 5-Phospho-alpha-D-ribose 1-diphosphate -> 5-Phospho-beta-D-ribosylamine + L-glutamate + Diphosphate in the cytosol. Glutamine Phosphoribosyldiphosphate Amidotransferase (EC 2.4.2.14), encoded by 746361.3.1005.peg.
- Orotidine 5-phosphate + H+ -> CO2 + UMP in the cytosol. Orotidine-5-Phosphate Decarboxylase (EC 4.1.1.23), encoded by 746361.3.1148_14.peg.
- 5-amino-1-(5-phospho-D-ribosyl)imidazole-4-carboxylate + L-aspartate + ATP -> (S)-2-[5-Amino-1-(5-phospho-D-ribosyl)imidazole-4-carboxamido]succinate + ADP + H+ + phosphate in the cytosol. phosphoribosylaminoimidazolesuccinocarboxamide synthase (EC 6.3.2.6), encoded by 746361.3.1001_10.peg.
- (S)-2-[5-Amino-1-(5-phospho-D-ribosyl)imidazole-4-carboxamido]succinate <-> 5-Amino-1-(5-Phospho-D-ribosyl)imidazole-4-carboxamide + Fumarate in the cytosol. adenylosuccinate lyase (EC 4.3.2.2), encoded by LLNZ_RS04055.
- 10-Formyltetrahydrofolate + 5-Amino-1-(5-Phospho-D-ribosyl)imidazole-4-carboxamide <-> 5-Formamido-1-(5-phospho-D-ribosyl)imidazole-4-carboxamide + 5,6,7,8-Tetrahydrofolate in the cytosol. Phosphoribosylaminoimidazolecarboxamide Formyltransferase (EC 2.1.2.3), encoded by 746361.3.1026_12.peg.
- H2O + IMP <-> 5-Formamido-1-(5-phospho-D-ribosyl)imidazole-4-carboxamide in the cytosol. IMP Cyclohydrolase (EC 2.1.2.3, 3.5.4.10), encoded by 746361.3.1026_12.peg.
- N6-(1,2-Dicarboxyethyl)-AMP <-> Fumarate + AMP in the cytosol. adenylsuccinate lyase (EC 4.3.2.2), encoded by LLNZ_RS04055.
- (S)-dihydroorotate + Fumarate -> Orotate + Succinate in the cytosol. Fumarate dependent DHORD (EC 1.3.98.1), encoded by 746361.3.978_9.peg.
- ATP + N2-Formyl-N1-(5-phospho-D-ribosyl)glycinamide + L-glutamine + H2O -> ADP + 2-(Formamido)-N1-(5-phospho-D-ribosyl)acetamidine + L-glutamate + H+ + phosphate in the cytosol. Phosphoribosylformylglycinamidine Synthase (EC 6.3.5.3), encoded by 746361.3.1002_7.peg or 746361.3.1003_6.peg or 746361.3.1004_5.peg.
- 2-(Formamido)-N1-(5-phospho-D-ribosyl)acetamidine + ATP -> ADP + 5-amino-1-(5-phospho-D-ribosyl)imidazole + 2 H+ + phosphate in the cytosol. phosphoribosylaminoimidazole synthase (EC 6.3.3.1), encoded by 746361.3.1017_8.peg.
- alpha-D-Ribose 5-phosphate + uracil <-> Pseudouridine 5-phosphate + H2O in the cytosol. yUMP synthetase (EC 4.2.1.70), encoded by (LLNZ_RS07225 and LLNZ_RS02360) or (unknown gene and LLNZ_RS12635 and LLNZ_RS07670 and LLNZ_RS06050 and unknown gene and LLNZ_RS05600).
- L-aspartate + IMP + GTP -> N6-(1,2-Dicarboxyethyl)-AMP + GDP + 2 H+ + phosphate in the cytosol. Adenylosuccinate Synthase (EC 6.3.4.4), encoded by 746361.3.2281.peg.
- dATP + GMP <-> dADP + GDP in the cytosol. guanylate kinase (GMPdATP) (EC 2.7.4.8), encoded by LLNZ_RS10765.
- GMP + 2 H+ + NADPH -> IMP + NADP+ + Ammonium in the cytosol. GMP Reductase (EC 1.7.1.7), encoded by 746361.3.1462.peg.
- H2O + IMP + NAD+ -> H+ + NADH + Xanthosine 5-phosphate in the cytosol. IMP Dehydrogenase (EC 1.1.1.205), encoded by 746361.3.1043_19.peg.
- Xanthosine 5-phosphate + ATP + L-glutamine + H2O -> AMP + L-glutamate + GMP + 2 H+ + Diphosphate in the cytosol. GMP Synthase (EC 6.3.5.2), encoded by 746361.3.228_17.peg.

Genes: LLNZ_RS04055, 746361.3.2281.peg, 746361.3.1026_12.peg, 746361.3.916_5.peg, 746361.3.481_19.peg, 746361.3.978_9.peg, 746361.3.1559_6.peg, LLNZ_RS10765, 746361.3.1005.peg, 746361.3.1462.peg, 746361.3.228_17.peg, 746361.3.1043_19.peg, 746361.3.1148_14.peg, 746361.3.1017_8.peg, 746361.3.1001_10.peg, 746361.3.1002_7.peg, 746361.3.1003_6.peg, 746361.3.1004_5.peg, LLNZ_RS07225, LLNZ_RS02360, LLNZ_RS12635, LLNZ_RS07670, LLNZ_RS06050, LLNZ_RS05600

Subsystem: Purine and Pyrimidine Biosynthesis